mitochondrial NADPH production (yeast) in an organism or community that the file does not name
Subsystem of R_gnavus (DriesClose/Validation-PaRMMoSaHN), a genome-scale metabolic model of an organism or community that the file does not name. It holds 34 reactions and 3 genes.

1. ATP:NAD+ 2'-phosphotransferase, EC 2.7.1.23
   ATP + NAD → H+ + ADP + NADP  (cytosol)
   Genes: BPNJPA_06725
   KEGG R00104; MetaNetX MNXR101882

2. ATP:NADH 2'-phosphotransferase, EC 2.7.1.86, 2.7.1.96
   ATP + NADH → H+ + ADP + NADPH  (cytosol)
   Genes: BPNJPA_06725
   KEGG R00105; MetaNetX MNXR106390

3. 2,5-dioxopentanoate:NADP+ 5-oxidoreductase, EC 1.2.1.3, 1.1.1.70
   H2O + NADP + 2,5-Dioxopentanoate ⇌ 2 H+ + 2-Oxoglutarate + NADPH  (cytosol)
   Genes: BPNJPA_14555
   KEGG R00264; MetaNetX MNXR106443

4. Acetaldehyde:NAD+ oxidoreductase, EC 1.2.1.3, 1.1.1.70
   H2O + NAD + Acetaldehyde → 2 H+ + NADH + Acetate  (cytosol)
   Genes: BPNJPA_14555
   KEGG R00710; MetaNetX MNXR95749

5. 3-aminopropanal:NAD+ oxidoreductase, EC 1.2.1.3, 1.1.1.70
   2 H+ + NADH + beta-Alanine ⇌ H2O + NAD + 3-Aminopropanal  (cytosol)
   Genes: BPNJPA_14555
   KEGG R00904; MetaNetX MNXR95748

6. D-Glyceraldehyde:NAD+ oxidoreductase, EC 1.2.1.3, 1.1.1.70
   H2O + NAD + D-Glyceraldehyde → 2 H+ + NADH + Glycerate  (cytosol)
   Genes: BPNJPA_14555
   KEGG R01752; MetaNetX MNXR100310

7. 4-Aminobutyraldehyde:NAD+ oxidoreductase, EC 1.2.1.3, 1.1.1.70
   H2O + NADP + 4-Aminobutanal → 2 H+ + NADPH + GABA  (cytosol)
   Genes: BPNJPA_14555
   KEGG R01986; MetaNetX MNXR94991

8. 4-aminobutanal:NAD+ 1-oxidoreductase, EC 1.2.1.3, 1.1.1.70
   H2O + NAD + 4-Aminobutanal → 2 H+ + NADH + GABA  (cytosol)
   Genes: BPNJPA_14555
   KEGG R02549; MetaNetX MNXR95191

9. Indole-3-acetaldehyde:NAD+ oxidoreductase, EC 1.2.1.3, 1.1.1.70
   H2O + NAD + Indoleacetaldehyde ⇌ 2 H+ + NADH + Indoleacetate  (cytosol)
   Genes: BPNJPA_14555
   KEGG R02678; MetaNetX MNXR95744

10. 2-Propyn-1-al:NAD+ oxidoreductase, EC 1.2.1.3, 1.1.1.70
   H2O + NAD + 2-Propyn-1-al ⇌ 2 H+ + NADH + Propynoate  (cytosol)
   Genes: BPNJPA_14555
   KEGG R02940; MetaNetX MNXR107839

11. D-Glucuronolactone:NAD+ oxidoreductase, EC 1.2.1.3, 1.1.1.70
   2 H2O + NAD + Glucurone → 3 H+ + NADH + D-Glucarate  (cytosol)
   Genes: BPNJPA_14555
   KEGG R02957; MetaNetX MNXR95753

12. 4-Trimethylammoniobutanal:NAD+ 1-oxidoreductase, EC 1.2.1.3, 1.1.1.70
   H2O + NAD + 4-Trimethylammoniobutanal ⇌ 2 H+ + NADH + gamma-butyrobetaine  (cytosol)
   Genes: BPNJPA_14555
   KEGG R03283; MetaNetX MNXR108074

13. 3,4-Dihydroxyphenylacetaldehyde:NAD+ oxidoreductase, EC 1.2.1.3, 1.1.1.70
   H2O + NAD + Protocatechuatealdehyde ⇌ 2 H+ + NADH + Homoprotocatechuate  (cytosol)
   Genes: BPNJPA_14555
   KEGG R03300; MetaNetX MNXR94831

14. (S)-Methylmalonate semialdehyde:NAD+ oxidoreductase, EC 1.2.1.3, 1.1.1.70
   H2O + NAD + 3-Oxo-2-methylpropanoate ⇌ 2 H+ + NADH + Methylmalonate  (cytosol)
   Genes: BPNJPA_14555

15. Imidazole acetaldehyde:NAD+ oxidoreductase, EC 1.2.1.3, 1.1.1.70
   H2O + NAD + Imidazole acetaldehyde ⇌ 2 H+ + NADH + 4-Imidazoleacetate  (cytosol)
   Genes: BPNJPA_14555
   KEGG R04065; MetaNetX MNXR95745

16. 3alpha,7alpha-Dihydroxy-5beta-cholestan-26-al:NAD+ oxidoreductase, EC 1.2.1.3, 1.1.1.70
   H2O + NAD + 3alpha,7alpha-Dihydroxy-5beta-cholestan-26-al ⇌ 2 H+ + NADH + 3alpha,7alpha-Dihydroxy-5beta-cholestanate  (cytosol)
   Genes: BPNJPA_14555
   KEGG R04506; MetaNetX MNXR108934

17. 3,4-Dihydroxymandelaldehyde:NAD+ oxidoreductase, EC 1.2.1.3, 1.1.1.70
   H2O + NAD + 3,4-Dihydroxymandelaldehyde ⇌ 2 H+ + NADH + Dihydroxymandelic acid  (cytosol)
   Genes: BPNJPA_14555
   KEGG R04882; MetaNetX MNXR109188

18. 3-Methoxy-4-hydroxyphenylglycolaldehyde:NAD+ oxidoreductase, EC 1.2.1.3, 1.1.1.70
   H2O + NAD + 3-Methoxy-4-hydroxyphenylglycolaldehyde ⇌ 2 H+ + NADH + Vanillylmandelic acid  (cytosol)
   Genes: BPNJPA_14555
   KEGG R04891; MetaNetX MNXR109196

19. 5-Hydroxyindoleacetaldehyde:NAD+ oxidoreductase, EC 1.2.1.3, 1.1.1.70
   H2O + NAD + 5-Hydroxyindoleacetaldehyde ⇌ 2 H+ + NADH + 5-Hydroxyindoleacetate  (cytosol)
   Genes: BPNJPA_14555
   KEGG R04903; MetaNetX MNXR109205

20. N4-Acetylaminobutanal:NAD+ oxidoreductase, EC 1.2.1.3, 1.1.1.70
   H2O + NAD + N4-Acetylaminobutanal ⇌ 2 H+ + NADH + 4-Acetamidobutanoate  (cytosol)
   Genes: BPNJPA_14555
   KEGG R05050; MetaNetX MNXR101805

21. Chloroacetaldehyde:NAD+ oxidoreductase, EC 1.2.1.3, 1.1.1.70
   H2O + NAD + 2-Chloroethanal ⇌ 2 H+ + NADH + Chloroacetic acid  (cytosol)
   Genes: BPNJPA_14555
   KEGG R05286; MetaNetX MNXR109457

22. Aldehyde:NAD+ oxidoreductase, EC 1.2.1.3, 1.1.1.70
   H2O + NAD + Perillaldehyde ⇌ 2 H+ + NADH + Perillic acid  (cytosol)
   Genes: BPNJPA_14555
   KEGG R06366; MetaNetX MNXR110183

23. NADH:ubiquinone oxidoreductase, EC 1.6.5.9
   H+ + NADH + Q → NAD + QH2  (cytosol)
   Genes: BPNJPA_07185

24. 1-octanal dehydrogenase (NAD+), EC 1.2.1.3, 1.1.1.70
   H2O + NAD + octanal ⇌ 2 H+ + NADH + octanoate  (cytosol)
   Genes: BPNJPA_14555
   MetaNetX MNXR95760

25. fatty aldehyde dehydrogenase, EC 1.2.1.3, 1.1.1.70
   H2O + NAD + 1-Octanal ⇌ 2 H+ + NADH + octanoate  (cytosol)
   Genes: BPNJPA_14555

26. NAD kinase (GTP), EC 2.7.1.23
   NAD + GTP → H+ + NADP + GDP  (cytosol)
   Genes: BPNJPA_06725

27. NAD kinase (dATP), EC 2.7.1.23
   NAD + dATP → H+ + NADP + dADP  (cytosol)
   Genes: BPNJPA_06725

28. NAD kinase (dGTP), EC 2.7.1.23
   NAD + dGTP → H+ + NADP + dGDP  (cytosol)
   Genes: BPNJPA_06725

29. NAD kinase (dCTP), EC 2.7.1.23
   NAD + dCTP → H+ + NADP + dCDP  (cytosol)
   Genes: BPNJPA_06725

30. NAD kinase (dTTP), EC 2.7.1.23
   NAD + TTP → H+ + NADP + dTDP  (cytosol)
   Genes: BPNJPA_06725

31. aldehyde dehydrogenase, putative / antiquitin, putative, EC 1.2.1.3, 1.1.1.70
   H2O + NADP + Acetaldehyde → 2 H+ + NADPH + Acetate  (cytosol)
   Genes: BPNJPA_14555

32. 3-Butyn-1-al:NAD+ oxidoreductase, EC 1.2.1.3, 1.1.1.70
   H2O + NAD + 3-Butyn-1-al ⇌ 2 H+ + NADH + 3-Butynoate  (cytosol)
   Genes: BPNJPA_14555

33. DPNH-coenzyme Q reductase, EC 1.6.5.9
   H+ + NADH + Ubiquinone-8 → NAD + Ubiquinol-8  (cytosol)
   Genes: BPNJPA_07185

34. ALDEHYDE DEHYDROGENASE, EC 1.2.1.3, 1.1.1.70
   H2O + NAD + 2-Oxopropanal → 2 H+ + Pyruvate + NADH  (cytosol)
   Genes: BPNJPA_14555